Cardiolipin Biosynthesis CL(22:5(7Z,10Z,13Z,16Z,19Z)/14:0/16:1(9Z)/18:0) (SMP0673565)

Organism: Rattus norvegicus
Category: Metabolite Pathway / Metabolic
Propagated by homology from SMP0229771

Description
Cardiolipin (CL) is an important component of the inner mitochondrial membrane where it constitutes about 20% of the total lipid composition. It is essential for the optimal function of numerous enzymes that are involved in mitochondrial energy metabolism (Wikipedia). Cardiolipin biosynthesis occurs mainly in the mitochondria, but there also exists an alternative synthesis route for CDP-diacylglycerol that takes place in the endoplasmic reticulum. This second route may supplement this pathway. All membrane-localized enzymes are coloured dark green in the image. First, dihydroxyacetone phosphate (or glycerone phosphate) from glycolysis is used by the cytosolic enzyme glycerol-3-phosphate dehydrogenase [NAD(+)] to synthesize sn-glycerol 3-phosphate. Second, the mitochondrial outer membrane enzyme glycerol-3-phosphate acyltransferase esterifies an acyl-group to the sn-1 position of sn-glycerol 3-phosphate to form 1-acyl-sn-glycerol 3-phosphate (lysophosphatidic acid or LPA). Third, the enzyme 1-acyl-sn-glycerol-3-phosphate acyltransferase converts LPA into phosphatidic acid (PA or 1,2-diacyl-sn-glycerol 3-phosphate) by esterifying an acyl-group to the sn-2 position of the glycerol backbone. PA is then transferred to the inner mitochondrial membrane to continue cardiolipin synthesis. Fourth, magnesium-dependent phosphatidate cytidylyltransferase catalyzes the conversion of PA into CDP-diacylglycerol. Fifth, CDP-diacylglycerol--glycerol-3-phosphate 3-phosphatidyltransferase synthesizes phosphatidylglycerophosphate (PGP). Sixth, phosphatidylglycerophosphatase and protein-tyrosine phosphatase dephosphorylates PGP to form phosphatidylglycerol (PG). Last, cardiolipin synthase catalyzes the synthesis of cardiolipin by transferring a phosphatidyl group from a second CDP-diacylglycerol to PG. It requires a divalent metal cation cofactor.

References
PMID 15057822, PMID 22673903, PMID 15489334, PMID 15632090